One subsystem of AGORA2 Bacillus cereus ATCC 4342, a genome-scale metabolic model of Bacillus cereus ATCC 4342, version 2.01: 45 reactions and 64 genes.

1. (S)-2-methylbutanoyl-CoA:enzyme N6-(dihydrolipoyl)lysine S-(2-methylbutanoyl)transferase, EC 2.3.1.168
   2-methylbutanoyl-CoA(4-) + dihydrolipoamide <-> S-(2-Methylbutanoyl)-dihydrolipoamide + CoA  (cytosol)
   Genes: BF35_RS20375

2. 3-methylbutanoyl-CoA:enzyme N6-(dihydrolipoyl)lysine, EC 2.3.1.168
   dihydrolipoamide + Isovaleryl-CoA <-> S-(2-Methylbutanoyl)-dihydrolipoamide + CoA  (cytosol)
   Genes: BF35_RS20375

3. LPAMMBT2, EC 1.2.4.4
   2-Methyl-1-hydroxybutyl-TPP + lipoamide <-> S-(2-Methylbutanoyl)-dihydrolipoamide + Thiamine diphosphate  (cytosol)
   Genes: BF35_RS20370 and BF35_RS20365

4. Branched-chain alpha-keto acid dehydrogenase, E1 component, beta subunit (EC 1.2.4.4)
   3-methyl-2-oxobutanoate + H+ + Thiamine diphosphate -> 2-Methyl-1-hydroxypropyl-TPP + CO2  (cytosol)
   Genes: BF35_RS20365 and BF35_RS20370

5. LPAMMPT, EC 1.2.4.4
   2-Methyl-1-hydroxypropyl-TPP + lipoamide <-> S-(2-Methylpropanoyl)-dihydrolipoamide + Thiamine diphosphate  (cytosol)
   Genes: BF35_RS20365 and BF35_RS20370

6. 2-methylpropanoyl-coa[c]:enzyme N6-(dihydrolipoyl)lysine, EC 2.3.1.168
   dihydrolipoamide + isobutyryl-CoA(4-) <-> S-(2-Methylpropanoyl)-dihydrolipoamide + CoA  (cytosol)
   Genes: BF35_RS20375

7. 3 methyl 2 oxopentanoate decarboxylase, EC 1.2.4.4
   3-methyl-2-oxopentanoate + H+ + Thiamine diphosphate -> 2-Methyl-1-hydroxybutyl-TPP + CO2  (cytosol)
   Genes: BF35_RS20370 and BF35_RS20365

8. 4-methyl-2-oxopentanoate decarboxylase, EC 1.2.4.4
   4-methyl-2-oxopentanoate + H+ + Thiamine diphosphate -> 3-Methyl-1-hydroxybutyl-TPP + CO2  (cytosol)
   Genes: BF35_RS20365 and BF35_RS20370

9. LPAMMBT, EC 1.2.4.4
   3-Methyl-1-hydroxybutyl-TPP + lipoamide <-> S-(3-Methylbutanoyl)-dihydrolipoamide + Thiamine diphosphate  (cytosol)
   Genes: BF35_RS20370 and BF35_RS20365

10. (S)-2-Aceto-2-hydroxybutanoate pyruvate-lyase (carboxylating), EC 2.2.1.6
   2-Oxobutanoate + Hydroxy ethyl Thiamin diphosphate <-> (S)-2-Aceto-2-hydroxybutanoate + Thiamine diphosphate  (cytosol)
   Genes: 526977.3.1359_7.peg or 526977.3.1360_6.peg or 526977.3.975_6.peg or 526977.3.976_7.peg

11. (S)-2-Aceto-2-hydroxybutanoate isomerase, EC 1.1.1.86, 5.4.99.3
   (S)-2-Aceto-2-hydroxybutanoate <-> (R)-3-Hydroxy-3-methyl-2-oxopentanoate  (cytosol)
   Genes: (BF35_RS04670 or WP_001151724.1 or WP_000861152.1 or BF35_RS06665) or (BF35_RS04670 or WP_001151724.1 or WP_000861152.1 or BF35_RS06665)

12. (R)-2,3-Dihydroxy-3-methylpentanoate:NADP+ oxidoreductase, EC 1.1.1.86
   (R)-2,3-Dihydroxy-3-methylpentanoate + NADP+ <-> (R)-3-Hydroxy-3-methyl-2-oxopentanoate + H+ + NADPH  (cytosol)
   Genes: (WP_000861152.1 or BF35_RS06665 or BF35_RS04670 or WP_001151724.1) or (WP_000861152.1 or BF35_RS06665 or BF35_RS04670 or WP_001151724.1)

13. ketol-acid reductoisomerase (2-Acetolactate), EC 1.1.1.86
   (S)-2-Aceto-2-hydroxybutanoate + H+ + NADPH <-> (R)-2,3-Dihydroxy-3-methylpentanoate + NADP+  (cytosol)
   Genes: 526977.3.1358.peg or 526977.3.977.peg

14. Dihydroxy-acid dehydratase (2,3-dihydroxy-3-methylpentanoate), EC 4.2.1.9
   (R)-2,3-Dihydroxy-3-methylpentanoate -> 3-methyl-2-oxopentanoate + H2O  (cytosol)
   Genes: 526977.3.1357.peg

15. Isoleucine Transaminase, EC 2.6.1.42
   2-Oxoglutarate + L-isoleucine <-> 3-methyl-2-oxopentanoate + L-glutamate  (cytosol)
   Genes: 526977.3.1361_18.peg or 526977.3.974_18.peg

16. Leucine Transaminase, EC 2.6.1.42, 2.6.1.6, 2.6.1.67
   2-Oxoglutarate + L-leucine <-> 4-methyl-2-oxopentanoate + L-glutamate  (cytosol)
   Genes: 526977.3.1361_18.peg or 526977.3.974_18.peg

17. Valine Transaminase, EC 2.6.1.42, 2.6.1.6
   2-Oxoglutarate + L-valine <-> 3-methyl-2-oxobutanoate + L-glutamate  (cytosol)
   Genes: 526977.3.1361_18.peg or 526977.3.974_18.peg

18. 3-methyl-2-oxobutanoate synthase, EC 2.3.3.13, 4.1.3.12
   3-Carboxy-3-hydroxy-4-methylpentanoate + CoA + H+ <-> 3-methyl-2-oxobutanoate + Acetyl-CoA + H2O  (cytosol)
   Genes: 526977.3.978.peg

19. pyruvatethiamin diphosphate acetaldehydetransferase, EC 2.2.1.6
   H+ + Pyruvate + Thiamine diphosphate -> CO2 + Hydroxy ethyl Thiamin diphosphate  (cytosol)
   Genes: BF35_RS01690 or ((BF35_RS04680 or BF35_RS06675) and (BF35_RS04675 or BF35_RS06670 or WP_000822948.1)) or BF35_RS09165 or (BF35_RS21355 and BF35_RS21360) or (WP_000095864.1 or WP_000103541.1 or WP_000437841.1) or BF35_RS01690

20. 2-Acetolactate pyruvate-lyase (carboxylating), EC 2.2.1.6
   (S)-2-Acetolactate + Thiamine diphosphate <-> Hydroxy ethyl Thiamin diphosphate + Pyruvate  (cytosol)
   Genes: 526977.3.1359_7.peg or 526977.3.1360_6.peg or 526977.3.975_6.peg or 526977.3.976_7.peg

21. acetolactate synthase, EC 2.2.1.6
   H+ + 2 Pyruvate -> (S)-2-Acetolactate + CO2  (cytosol)
   Genes: WP_000095864.1 or WP_000437841.1 or WP_000103541.1

22. (S)-2-Acetolactate isomerase, EC 5.4.99.3, 1.1.1.86
   (S)-2-Acetolactate <-> 2-Oxo-3-hydroxyisovalerate  (cytosol)
   Genes: 526977.3.1358.peg or 526977.3.977.peg

23. ketol-acid reductoisomerase (2,3-dihydroxy-3-methylbutanoate), EC 1.1.1.86
   (R)-2,3-Dihydroxy-3-methylbutanoate + NADP+ <-> 2-Oxo-3-hydroxyisovalerate + H+ + NADPH  (cytosol)
   Genes: 526977.3.1358.peg or 526977.3.977.peg

24. ketol-acid reductoisomerase (2,3-dihydroxy-3-methylbutanoate), EC 1.1.1.86
   (R)-2,3-Dihydroxy-3-methylbutanoate + NADP+ <-> (S)-2-Acetolactate + H+ + NADPH  (cytosol)
   Genes: 526977.3.1358.peg or 526977.3.977.peg

25. Lipoamide synthase, EC 1.2.4.1
   S-Acetyldihydrolipoamide + Thiamine diphosphate -> Hydroxy ethyl Thiamin diphosphate + lipoamide  (cytosol)
   Genes: BF35_RS21355 and BF35_RS21360

26. 3-hydroxyisobutyryl-CoA hydrolase, EC 3.1.2.4
   (S)-3-Hydroxyisobutyryl-CoA + H2O -> 3-hydroxy-2-methylpropanoate + CoA + H+  (cytosol)
   Genes: (BF35_RS02320 or WP_000134915.1) or (BF35_RS02320 or WP_000134915.1)

27. 3 hydroxyisobutyrate dehydrogenase, EC 1.1.1.31
   3-hydroxy-2-methylpropanoate + NAD+ -> 2-methyl-3-oxopropanoate + H+ + NADH  (cytosol)
   Genes: (BF35_RS02335 or WP_000719420.1) or (BF35_RS15925 or WP_000486347.1) or (BF35_RS02335 or WP_000719420.1)

28. methylmalonate-semialdehyde dehydrogenase, EC 1.2.1.27
   2-methyl-3-oxopropanoate + CoA + NAD+ -> CO2 + NADH + Propanoyl-CoA  (cytosol)
   Genes: BF35_RS01575 or BF35_RS02330

29. (S)-2-methylbutanoyl-CoA:oxygen 2,3-oxidoreductase, EC 1.3.8.1
   2 2-methylbutanoyl-CoA(4-) + O2 -> 2 2-methylcrotonoyl-CoA(4-) + 2 H2O  (cytosol)
   Genes: BF35_RS25755 or BF35_RS14460 or BF35_RS15940 or BF35_RS14455 or BF35_RS02340

30. 3-Methylbutanoyl-CoA:(acceptor) 2,3-oxidoreductase, EC 1.3.8.4
   FAD + Isovaleryl-CoA <-> 3-methylbut-2-enoyl-CoA(4-) + FADH2  (cytosol)
   Genes: BF35_RS01305

31. Methylcrotonyl-CoA carboxylase, EC 6.4.1.4
   3-methylbut-2-enoyl-CoA(4-) + ATP + Bicarbonate <-> trans-3-methylglutaconyl-CoA(5-) + ADP + H+ + phosphate  (cytosol)
   Genes: BF35_RS01300 and BF35_RS01280

32. (S)-3-Hydroxy-3-methylglutaryl-CoA hydro-lyase, EC 4.2.1.18
   Hydroxymethylglutaryl-CoA <-> trans-3-methylglutaconyl-CoA(5-) + H2O  (cytosol)
   Genes: BF35_RS01285 or BF35_RS01285

33. acyl-CoA dehydrogenase (Isobutiryl-CoA), EC 1.3.8.1
   2 isobutyryl-CoA(4-) + O2 -> 2 2-Methylprop-2-enoyl-CoA + 2 H2O  (cytosol)
   Genes: BF35_RS02340 or BF35_RS14455 or BF35_RS15940 or BF35_RS25755 or BF35_RS14460

34. (2S)-alpha-Leucine 2,3-aminomutase
   L-leucine <-> (3R)-beta-Leucine  (cytosol)
   Genes: BF35_RS16685 or WP_001001946.1 or WP_000616707.1

35. dihydroxy-acid dehydratase (2,3-dihydroxy-3-methylbutanoate), EC 4.2.1.9
   (R)-2,3-Dihydroxy-3-methylbutanoate -> 3-methyl-2-oxobutanoate + H2O  (cytosol)
   Genes: 526977.3.1357.peg

36. (2R,3S)-3-methylmalate:NAD+ oxidoreductase
   D-erythro-3-Methylmalate + NAD+ -> 2-Oxobutanoate + CO2 + NADH  (cytosol)
   Genes: 526977.3.979.peg

37. 3-isopropylmalate dehydrogenase (EC 1.1.1.85)
   3-Carboxy-2-hydroxy-4-methylpentanoate + NAD+ <-> 3-Carboxy-4-methyl-2-oxopentanoate + H+ + NADH  (cytosol)
   Genes: 526977.3.979.peg

38. 2-Oxo-4-methyl-3-carboxypentanoate decarboxylation, EC 1.1.1.85
   3-Carboxy-4-methyl-2-oxopentanoate + H+ -> 4-methyl-2-oxopentanoate + CO2  (cytosol)

39. 3-isopropylmalate dehydratase, EC 4.2.1.33
   3-Carboxy-2-hydroxy-4-methylpentanoate <-> 2-Isopropylmaleate + H2O  (cytosol)
   Genes: 526977.3.980_15.peg or 526977.3.981_16.peg

40. 2-isopropylmalate hydratase, EC 4.2.1.33
   2-Isopropylmaleate + H2O <-> 3-Carboxy-3-hydroxy-4-methylpentanoate  (cytosol)
   Genes: 526977.3.980_15.peg or 526977.3.981_16.peg

41. L-leucine:NAD+ oxidoreductase(deaminating) irreversible
   H2O + L-leucine + NAD+ -> 4-methyl-2-oxopentanoate + H+ + NADH + Ammonium  (cytosol)
   Genes: WP_001162675.1 or BF35_RS20350

42. ile-L[c]:nad[c]+ oxidoreductase(deaminating) irreversible
   H2O + L-isoleucine + NAD+ -> 3-methyl-2-oxopentanoate + H+ + NADH + Ammonium  (cytosol)
   Genes: WP_001162675.1 or BF35_RS20350

43. 2-Methylacetyl-CoA thiolase, EC 2.3.1.16
   2-methylacetoacetyl-CoA(4-) + CoA -> Acetyl-CoA + Propanoyl-CoA  (cytosol)
   Genes: BF35_RS14445 or (BF35_RS21085 or BF35_RS15930 or BF35_RS23100)

44. (2R,3S)-2-methylmalyl-CoA hydro-lyase (2-methylfumaryl-CoA-forming)
   L-erythro-3-Methylmalyl-CoA <-> H2O + H+ + Mesaconyl-CoA  (cytosol)
   Genes: WP_000914178.1 or WP_000025005.1 or WP_000911295.1 or BF35_RS18430 or WP_001976845.1 or WP_000454178.1

45. methylmalonate-semialdehyde dehydrogenase (malonic semialdehyde), EC 1.2.1.27
   CoA + 3-oxopropanoate + NAD+ -> Acetyl-CoA + CO2 + NADH  (cytosol)
   Genes: BF35_RS01575 or BF35_RS02330

Subsystem: Valine, leucine, and isoleucine metabolism